Plant polysaccharide degradation in Faecalibacterium prausnitzii SL3/3
Subsystem of AGORA 1.03 Faecalibacterium prausnitzii SL3/3, a genome-scale metabolic model of Faecalibacterium prausnitzii SL3/3. It holds 6 reactions and 3 genes.

1. Inulin degradation by beta-2->1-fructanase (INULINASE)
   29 Water + Chicory inulin, 30 monosaccharide units (29 fru, 1 glc) on average -> 29 D-Fructose + D-glucose  (cytosol)

2. Alpha-galactosidase (EC 3.2.1.22) (MANA4)
   Water + mannotriose (beta-1,4) <-> D-Galactose + Melibiose  (cytosol)
   Genes: g.2830.peg.1222 or g.2830.peg.844 or g.2830.peg.1822

3. a-galactosidase (stachyose) (STYSGH)
   Water + Stachyose <-> D-Galactose + Raffinose  (cytosol)
   Genes: g.2830.peg.1822 or g.2830.peg.844 or g.2830.peg.1222

4. Raffinose galactohydrolase (RAFGH), EC 3.2.1, 3.2.1.22
   Water + Raffinose -> D-Galactose + Sucrose  (cytosol)
   Genes: g.2830.peg.1822 or g.2830.peg.844 or g.2830.peg.1222

5. a-galactosidase (melibiose) (GALS3), EC 3.2.1.22
   Water + Melibiose -> D-Galactose + D-glucose  (cytosol)
   Genes: g.2830.peg.1822 or g.2830.peg.844 or g.2830.peg.1222

6. Pectin degradation by extracellular endopolygalacturonase and pectinesterase, gut microbiota specific (PECTIN_DEGe)
   390 Water + proton + pectins -> 390 D-Galacturonate + 195 methanol  (extracellular space)

Genes: g.2830.peg.1822, g.2830.peg.844, g.2830.peg.1222